One subsystem of NP_bin_25_pep (JianfengLiu1/Biohydrogen_GEMs_iMeta), a genome-scale metabolic model of an organism or community that the file does not name: 10 reactions and 7 genes.
The model file names no subsystems; reactions are grouped by the subsystem or pathway that their identifiers have in BiGG, VMH, KEGG or MetaCyc, so a group may be only a fragment of its pathway.

reaction | equation | compartment | EC | gene rule | PMID
Aldehyde dehydrogenase  propanal  NAD | H2O + NAD+ + Propanal → 2 H+ + NADH + Propionate (n-C3:0) | cytosol | - | NP_bin_25_GM000277 | -
Aldehyde dehydrogenase  aminoacetaldehyde  NAD | Aminoacetaldehyde C2H5NO + H2O + NAD+ → Glycine + 2 H+ + NADH | cytosol | - | NP_bin_25_GM000277 | -
Beta glucosidase  cellobiose | Cellobiose + H2O → 2 D-Glucose | extracellular space | 3.2.1.21, 3.2.1.74 | NP_bin_25_GM000394 | -
Glucarate dehydratase | D-Glucarate → 5 Dehydro 4 deoxy D glucarate + H2O | cytosol | 4.2.1.40 | NP_bin_25_GM001878 | -
5 dehydro 4 deoxyglucarate aldolase | 5 Dehydro 4 deoxy D glucarate → 2 Hydroxy 3 oxopropanoate + Pyruvate | cytosol | 4.1.2.20 | - | -
2 hydroxy 3 oxopropionate reductase  NAD | (R)-Glycerate + NAD+ ⇌ 2 Hydroxy 3 oxopropanoate + H+ + NADH | cytosol | 1.1.1.60 | - | -
Glyoxalate carboligase | 2 Glyoxylate + H+ → 2 Hydroxy 3 oxopropanoate + CO2 | cytosol | 4.1.1.47 | NP_bin_25_GM001459 | -
Alpha N arabinofuranosidase | Alpha L Arabinan + 3 H2O → 3 L-Arabinose | extracellular space | - | NP_bin_25_GM001522 | -
Maltodextrin glucosidase  dextrin | Dextrin + 2 H2O → 2 D-Glucose | cytosol | - | NP_bin_25_GM001108 | -
B phosphoglucomutase | Beta D glucose 6 phosphate ⇌ Beta D Glucose 1 phosphate | cytosol | 5.4.2.6 | NP_bin_25_GM001851 | -

Subsystem: Carbohydrates and related molecules